483.52 (emmamglass/Bacterial_Pathogens_GENRE_Database): Reactions with no subsystem
Organism: Neisseria cinerea
124 reactions and 121 genes.
The model names genes by KEGG entries, such as nga:Ngar_c06000. These are probably homologs, not this organism's own genes.

- Protein asparagine + Oligosaccharide-PP-Dol <=> Glycoprotein with the oligosaccharide chain attached by N-glycosyl linkage to protein L-asparagine + Dolichyl diphosphate in the cytosol. Dolichyl-Diphosphooligosaccharide:Protein-L-Asparagine Oligopolysaccharidotransferase (EC 2.4.1.119, 2.4.99.18), encoded by nga:Ngar_c06000 or nfn:NFRAN_1376.
- 3 Quinolinate + H+ + 5 PRPP => 13 CO + 6 PPi + 3 Nicotinate ribonucleotide in the cytosol. Nicotinate Nucleotide Pyrophosphate Phosphoribosyltransferase Carboxylating, encoded by ncz:NCTC10294_00102.
- N-Acetylmuramoyl-Ala + H2O <=> N-Acetyl-D-muramoate + L-Alanine in the cytosol. N-Acetylmuramoyl-Ala amidohydrolase (EC 3.5.1.28), encoded by rli:RLO149_c011420 or non:NOS3756_29020 or ncz:NCTC10294_01244 or roc:HF520_02550 or vbr:A6E01_11895.
- 0.4928 L-Glutamate + 0.7723 Glycine + 0.5051 L-Alanine + 0.6114 L-Lysine + 0.2801 L-Aspartate + 0.3653 L-Arginine + 0.4928 L-Glutamine + 0.4091 L-Serine + 0.2145 L-Methionine + 0.1028 L-Tryptophan + 0.3329 L-Phenylalanine + 0.2097 L-Tyrosine + 0.1073 L-Cysteine + 0.6555 L-Leucine + 0.1546 L-Histidine + 0.3041 L-Proline + 0.2801 L-Asparagine + 0.5807 L-Valine + 0.3526 L-Threonine + 0.5107 L-Isoleucine <=> Protein in the cytosol. Protein synthesis (B. subtilis), no gene assigned.
- Protein + L-Leucyl-tRNA <=> L-Leucyl-protein + tRNA in the cytosol. L-Leucyl-tRNA:protein leucyltransferase (EC 2.3.2.6), encoded by ncz:NCTC10294_01721.
- Protein <=> L-Glutamyl-tRNA-Glu in the cytosol. rxn05787, no gene assigned.
- 33 ATP + 26 L-Glutamate + 12 tRNA-Glu <=> 22 PPi + 43 AMP + 39 H+ + 6 L-Glutamyl-tRNA-Glu in the cytosol. L Glutamate Trna Glu Ligase Amp Forming, no gene assigned.
- 1.527 L-Glutamate + 0.044 Glycine + 1.153 L-Alanine + 5.7e-05 L-Lysine + 0.414 L-Aspartate + 0.096 L-Arginine + 0.612 L-Serine + 0.123 L-Methionine + 0.004 L-Tryptophan + 0.313 L-Phenylalanine + 0.244 L-Tyrosine + 1.509 L-Leucine + 0.091 L-Histidine + 0.762 L-Proline + 0.249 L-Valine + 0.175 L-Threonine + 0.464 L-Isoleucine + 0.031 L-Cystine <=> Protein in the cytosol. Protein Synthesis C, no gene assigned.
- N6,N6,N6-Trimethyl-L-lysine + Protein <=> Protein N6,N6,N6-trimethyl-L-lysine + H2O in the cytosol. Ubiquitin Thiolesterase Otubain-Like Protein (EC 3.4.-.-), no gene assigned.
- 0.5 L-Alanine + 0.25 L-Arginine + 0.5 L-Asparagine + 0.5 L-Aspartate + 0.05 L-Cysteine + 0.25 L-Glutamine + 0.5 L-Glutamate + 0.5 Glycine + 0.05 L-Histidine + 0.5 L-Isoleucine + 0.5 L-Leucine + 0.5 L-Lysine + 0.25 L-Methionine + 0.5 L-Phenylalanine + 0.25 L-Proline + 0.5 L-Serine + 0.5 L-Threonine + 0.05 L-Tryptophan + 0.25 L-Tyrosine + 0.5 L-Valine + H2O + 20 ATP => Protein biosynthesis + 20 ADP + 20 Phosphate in the cytosol. Protein biosynthesis, no gene assigned.
- 0.4 Protein biosynthesis + 0.15 RNA transcription + 0.05 DNA replication + 0.05 Lipid + 0.2 Cofactor Pool + 20 H2O + 20 ATP => Biomass + 20 ADP + 20 Phosphate in the cytosol. Biomass Reaction, no gene assigned.
- Monocarboxylic acid amide + H2O <=> Carboxylic acid + NH3 in the cytosol. Monocarboxylic acid amide amidohydrolase (EC 3.5.1.4), encoded by lagg:B0E33_10030 or vei:Veis_0353.
- cis-2-Chlorodienelactone + H2O => 2-Chloromaleylacetate + ADP in the cytosol. R05511_c (EC 3.1.1.45), encoded by xba:C7S18_18470.
- N-Acetyl-beta-D-glucosamine + ATP <=> 2-acetamido-2-deoxy-1-O-phosphonato-alpha-D-glucopyranose + ADP + H+ in the cytosol. ATP:N-acetyl-D-glucosamine 1-phosphotransferase (EC 2.7.1.162), encoded by sgn:SGRA_0649 or ncz:NCTC10294_01497 or sino:SS05631_c38080.
- Base Q + tRNA guanine <=> tRNA queuine + Guanine in the cytosol. tRNA-guanine:queuine tRNA-ribosyltransferase (EC 2.4.2.29), encoded by ncz:NCTC10294_00360 or psf:PSE_3210.
- 4 Cytochrome c2+ + O2 + 4 H+ <=> 4 Cytochrome c3+ + 2 H2O in the cytosol. Cytochrome C Oxidase (EC 1.7.2.1, 1.9.3.1), encoded by vim:GWK91_14365 or sdn:Sden_3517 or hhy:Halhy_4875 or abs:AZOBR_p440047.
- dTDPglucose <=> dTDP-galactose in the cytosol. dTDPglucose 4-epimerase (EC 5.1.3.2), encoded by srh:BAY15_2864 or ncz:NCTC10294_01618.
- ADPglucose <=> Amylose + ADP in the cytosol. Starch Synthase (EC 2.4.1.21), encoded by mhz:Metho_1483.
- Dihydrolipoamide + NAD <=> Lipoamide + NADH + H+ in the cytosol. Dihydrolipoamide Dehydrogenase (EC 1.8.1.4), encoded by ncz:NCTC10294_00609 or ncz:NCTC10294_00858 or ncz:NCTC10294_00867.
- H+ + 3-Methyl-2-oxobutanoate + Lipoamide => S-(2-Methylpropionyl)-dihydrolipoamide + CO2 in the cytosol. 3-Methyl-2-Oxobutanoate:Lipoamide Oxidoreductase(Decarboxylating And Acceptor-2-Methylpropanoylating) (EC 1.2.4.4), encoded by sta:STHERM_c19760.
- 2-Oxo-3-methylvalerate + H+ + Lipoamide <=> S-(2-Methylbutanoyl)-dihydrolipoamide + CO2 in the cytosol. 2-oxoisovalerate dehydrogenase, putative / 3-methyl-2-oxobutanoate dehydrogenase, putative / branched-chain alpha-keto acid dehydrogenase E1 alpha subunit, putative (EC 1.2.4.4), encoded by sta:STHERM_c19760.
- 4MOP + Lipoamide <=> S-(3-Methylbutanoyl)-dihydrolipoamide-E + CO2 in the cytosol. 4-Methyl-2-Oxopentanoate:[Dihydrolipoyllysine-Residue (2-Methylpropanoyl)Transferase] Lipoyllysine 2-Oxidoreductase (Decarboxylating, Acceptor-2-Methylpropanoylating) (EC 1.2.4.4), encoded by sta:STHERM_c19760.
- Pyruvate + H+ + Lipoamide => S-Acetyldihydrolipoamide + CO2 in the cytosol. PYRUVATEDECARB-RXN (EC 1.2.4.1), encoded by ncz:NCTC10294_00611.
- Selenomethionine + H2O + ATP <=> Se-Adenosylselenomethionine + Phosphate + PPi + H+ in the cytosol. Atp:L-Selenomethione S-Adenosyltransferase (EC 2.5.1.6), encoded by ncz:NCTC10294_00158.
- H2S + 3 H2O + NADP <=> NADPH + 5 H+ + Sulfite in the cytosol. Hydrogen Sulfide Nadp Oxidoreductase, encoded by rpc:RPC_0660 or sse:Ssed_3767 or bmyc:DJ92_1849.
- H2S2O3 + O-Acetyl-L-serine + trdrd <=> Acetate + H+ + Sulfite + L-Cysteine + trdox in the cytosol. O3-Acetyl-L-serine acetate-lyase (adding hydrogen sulfide) (EC 2.5.1.47, 2.5.1.49), encoded by ncz:NCTC10294_00403 or pfla:Pflav_073950.
- L-Cysteine + Dethiobiotin => L-Alanine + 2 H+ + BIOT in the cytosol. biotin synthase (ala-L producing), no gene assigned.
- 0.005 Mn2+ + 0.005 Na+ + 0.005 Ca2+ + 0.005 BIOT + 0.005 PAN + 0.005 Pyridoxol + 0.005 Folate + 0.005 Nicotinamide + 0.005 ABEE + 0.005 Riboflavin + 0.005 Thiamin + 0.005 Co2+ + 0.005 Mg + 0.005 Fe2+ + 0.005 K+ + 0.005 Cl- + 0.005 Acetyl-CoA + 0.0005 CoA + 0.0005 FAD + 0.005 NAD + 0.005 NADH + 0.005 NADP + 0.005 NADPH + 0.005 ATP + 0.005 ADP + 0.5 Phosphate + 0.005 PPi + 0.005 GTP + 0.005 GDP => Cofactor Pool in the cytosol. Cofactor Pool, no gene assigned.
- 2 L-Cysteine => 2 H+ + L-Cystine in the cytosol. rxn11118, no gene assigned.
- 2 S-Adenosyl-L-methionine + L-Cysteine + Dethiobiotin => L-Alanine + 2 L-Methionine + BIOT + 2 Deoxyadenosine in the cytosol. biotin-synthase--ala-L-producing, no gene assigned.
- S-Adenosyl-L-methionine + 2 S + Octanoyl-ACP <=> L-Methionine + 5'-Deoxyadenosine + Lipoyl-ACP + H+ in the cytosol. Octanoyl [Acp] Sulfur Sulfurtransferase, encoded by ncz:NCTC10294_00730.
- Protein N6-(octanoyl)lysine + S-Adenosyl-L-methionine + 2 S <=> Protein N6-(lipoyl)lysine + L-Methionine + H+ + 5'-Deoxyadenosine in the cytosol. Protein N6 Octanoyl Lysine Sulfur Sulfurtransferase, encoded by ncz:NCTC10294_00730.
- 2-Octaprenylphenol + CO2 => 3-Octaprenyl-4-hydroxybenzoate + ADP in the cytosol. 3-octaprenyl-4-hydroxybenzoate carboxy-lyase (EC 4.1.1.-), encoded by ncz:NCTC10294_01156 or nla:NLA_18870.
- 2 H+ + 2 Reducedferredoxin <=> 2 Oxidizedferredoxin + H2 in the cytosol. (FeFe)-hydrogenase (EC 1.12.7.2, 1.12.99.-), encoded by emi:Emin_1130 or thg:TCELL_1277 or ton:TON_1592.
- CO2 + H+ + Succinyl-CoA + Reducedferredoxin <=> CoA + 2-Oxoglutarate + Oxidizedferredoxin in the cytosol. 2-oxoglutarate synthase (EC 1.2.7.3), encoded by vdi:Vdis_2275.
- 10 2-Oxoglutarate + 10 L-Glutamine + 20 H+ + 7 Reducedferredoxin <=> 20 L-Glutamate + 7 Oxidizedferredoxin in the cytosol. L Glutamate Ferredoxin Oxidoreductase Transaminating, no gene assigned.
- Neurosporene + H2 => zeta-Carotene in the cytosol. Zeta Carotene Hydrogen Donor Oxygen Oxidoreductase, encoded by pek:FFJ24_024790.
- 12 Reduced-ferredoxins + 40 H2O + 40 ATP + N2 <=> 12 Oxidized-ferredoxins + 40 ADP + 40 Phosphate + 2 NH3 + 26 H+ + 3 H2 in the cytosol. rxn41598_c (EC 1.18.6.2), no gene assigned.
- Vitamin K + NADH + H+ <=> Reduced Vitamin K + NAD in the cytosol. NADH:(quinone-acceptor) oxidoreductase (EC 1.6.5.2), encoded by ncz:NCTC10294_00173 or esj:SJ05684_b55300 or mfc:BRM9_0336 or dat:HRM2_16600.
- 2-Dehydro-D-galactonate + NADP <=> 2,5-diketo-D-gluconate + NADPH + H+ in the cytosol. 2-dehydro-L-idonate:NADP+ 5-oxidoreductase (EC 1.1.1.274), encoded by nmj:NM96_03950.
- [tRNA(Ile2)]-cytidine34 + ATP + L-Lysine <=> [tRNA(Ile2)]-lysidine34 + H2O + PPi + AMP in the cytosol. L-lysine:[tRNA(Ile2)]-cytidine34 ligase (AMP-forming) (EC 6.3.4.19), encoded by csc:Csac_1208 or ncz:NCTC10294_00753.
- ATP + Adenylylselenate <=> 3'-Phosphoadenylylselenate + ADP + H+ in the cytosol. ATP:adenylylsulfate 3'-phosphotransferase (EC 2.7.1.25), encoded by taz:TREAZ_1731 or kna:B0W47_02390 or brk:CWS35_01960 or sno:Snov_3279 or pmob:HG718_01310.
- Adenosine 3-5-bisphosphate + H2O => Phosphate + AMP in the cytosol. 3'(2'),5'-BISPHOSPHATE-NUCLEOTIDASE-RXN (EC 3.1.3.7), encoded by ncz:NCTC10294_00132 or dal:Dalk_2742.
- (2Z,6Z,10Z,14Z,18Z,22Z,26Z,30Z,34E,38E)-3,7,11,15,19,23,27,31,35,39,43-undecamethyltetratetraconta-2,6,10,14,18,22,26,30,34,38,42-undecaen-1-yl phosphate + UDP-glucose <=> alpha-D-Glucopyranosyl-diphospho-ditrans,octacis-undecaprenol + UMP in the cytosol. UDP-glucose:ditrans,octacis-undecaprenyl-phosphate glucose phosphotransferase (EC 2.7.8.31), encoded by psin:CAK95_10775.
- 30 UDP-N-acetyl-D-galactosamine + H2O + 30 UDP-glucose <=> tcam + 30 UDP + 30 H+ + 30 UMP in the cytosol. TECA4S, no gene assigned.
- 30 H2O + 30 UDP-glucose + 30 UDP-N-acetyl-D-galactosamine <=> tcam + 30 UDP + 60 H+ + 30 UMP in the cytosol. Minor Teichoic Acid Synthesis (N=30), no gene assigned.
- 5beta-Cholestane-3alpha,7alpha,26-triol + NAD <=> 3alpha,7alpha-Dihydroxy-5beta-cholestan-26-al + NADH + H+ in the cytosol. rxn03282 (EC 1.1.1.1), encoded by std:SPPN_10495.
- [Protein]-L-serine + UDP-N-acetylglucosamine <=> [Protein]-3-O-(N-acetyl-D-glucosaminyl)-L-serine + UDP in the cytosol. UDP-N-acetyl-D-glucosamine:protein-O-beta-N-acetyl-D-glucosaminyl transferase (EC 2.4.1.255), encoded by chj:NCTC10426_01937 or app:CAP2UW1_1847.
- 2-Hydroxyethyl-ThPP + Pyruvate <=> (2S)-2-hydroxy-2-methyl-3-oxobutanoate + TPP in the cytosol. (S)-2-Acetolactate pyruvate-lyase (carboxylating) (EC 2.2.1.6), encoded by rub:GBA63_11955 or ncz:NCTC10294_01041 or ncz:NCTC10294_01042.
- 2-Oxobutyrate + 2-Hydroxyethyl-ThPP <=> 2-Aceto-2-hydroxybutanoate + TPP in the cytosol. (S)-2-Aceto-2-hydroxybutanoate pyruvate-lyase (carboxylating) (EC 2.2.1.6), encoded by rub:GBA63_11955 or ncz:NCTC10294_01041 or ncz:NCTC10294_01042.
- Pyruvate + 2-Hydroxyethyl-ThPP <=> TPP + ALCTT in the cytosol. 2-Acetolactate pyruvate-lyase (carboxylating) (EC 2.2.1.6), encoded by rub:GBA63_11955 or ncz:NCTC10294_01041 or ncz:NCTC10294_01042.
- Citrate <=> Isocitrate in the cytosol. Aconitate Hydratase, Glyoxysome (EC 4.2.1.3), encoded by ncz:NCTC10294_01037.
- 3-Hydroxy-L-1-pyrroline-5-carboxylate + 2 H2O + NAD => NADH + ADP + (2S,4R)-2-amino-4-hydroxypentanedioate in the cytosol. L-1-Pyrroline-3-hydroxy-5-carboxylate:NAD+ oxidoreductase (EC 1.5.1.12), encoded by nmn:NMCC_1744 or ncz:NCTC10294_01287.
- 2 H2O + NADP + 3-Hydroxy-L-1-pyrroline-5-carboxylate => NADPH + ADP + (2S,4R)-2-amino-4-hydroxypentanedioate in the cytosol. L-1-Pyrroline-3-hydroxy-5-carboxylate:NADP+ oxidoreductase (EC 1.5.1.12), encoded by nmn:NMCC_1744 or ncz:NCTC10294_01287.
- tRNA uridine + C15812 + ATP <=> C15811 + tRNA containing s2U + PPi + AMP in the cytosol. [enzyme]-S-sulfanylcysteine:tRNA-uridine sulfurtransferase(ATP-hydrolysing) (EC 2.8.1.4), encoded by ncz:NCTC10294_01021 or rxy:Rxyl_1354.
- 5-Formyltetrahydrofolate + AH2 + tRNA containing s2U + Glycine <=> A + tRNA containing cnm5s2U + H2O + Tetrahydrofolate in the cytosol. tRNA uridine 5-carboxymethylaminomethyl modification, encoded by tle:Tlet_1410 or pbs:Plabr_2705 or ncz:NCTC10294_01742 or aue:C5O00_11810 or ncz:NCTC10294_01712 or sht:KO02_17075.
- Butyryl-CoA + A <=> Crotonyl-CoA + AH2 in the cytosol. Butanoyl Coa Acceptor 2 3 Oxidoreductase (EC 1.3.8.1), encoded by fnu:FN1424.
- 15-cis-Phytoene + 3 A <=> Neurosporene + 3 AH2 in the cytosol. 15-cis-phytoene:acceptor oxidoreductase (neurosporene-forming) (EC 1.3.99.28), encoded by pek:FFJ24_024790.
- tRNA containing cnm5s2U + H2O + O2 <=> Glyoxalate + tRNA containing 5-aminomethyl-2-thiouridine + H2O2 in the cytosol. tRNA containing 5-carboxymethylaminomethyl-2-thiouridine:oxygenoxidoreductase (EC 1.5.3.-), encoded by pazo:AYR47_28305.
- Glyoxalate + Ornithine <=> Glycine + L-Glutamate5-semialdehyde in the cytosol. Ornithine Ketoacid Aminotransferase (EC 2.6.1.13), no gene assigned.
- 3 S-Adenosyl-L-methionine + Glycine <=> 3 S-Adenosyl-homocysteine + 3 H+ + BET in the cytosol. Glycine/Sarcosine/Dimethylglycine N-Methyltransferase (EC 2.1.1.162), no gene assigned.
- rRNA + S-Adenosyl-L-methionine <=> rRNA containing N2-methylguanine + S-Adenosyl-homocysteine in the cytosol. S-adenosyl-L-methionine:rRNA (guanine-N2-)-methyltransferase (EC 2.1.1.171, 2.1.1.172, 2.1.1.173), encoded by ncz:NCTC10294_01640 or mec:Q7C_28 or crz:D1345_03505 or orz:FNH13_13450 or scp:HMPREF0833_10659 or dsf:UWK_00711 or hbu:Hbut_1330.
- S-Adenosyl-L-methionine + tRNA guanine <=> tRNA containing N1-methylguanine + S-Adenosyl-homocysteine + H+ in the cytosol. S-Adenosyl-L-methionine:tRNA (guanine-N1-)-methyltransferase, encoded by nbg:DV706_10400 or ncz:NCTC10294_00245.
- Cobalt-precorrin 6B + 2 S-Adenosyl-L-methionine <=> Cobalt-precorrin 8 + CO2 + 2 S-Adenosyl-homocysteine + H+ in the cytosol. precorrin-6Y C5,15-methyltransferase (decarboxylating) (EC 2.1.1.132), encoded by hpar:AL518_20325 or step:IC006_1623.
- tRNA containing 5-aminomethyl-2-thiouridine + S-Adenosyl-L-methionine <=> tRNA containing 5-methylaminomethyl-2-thiouridylate + S-Adenosyl-homocysteine + H+ in the cytosol. S-adenosyl-L-methionine:tRNA 5-methylaminomethyl-2-thiouridinemethyltransferase (EC 2.1.1.61), encoded by pazo:AYR47_28305.
- Glyoxalate + L-Asparagine <=> Glycine + 2-Oxosuccinamate in the cytosol. ASPAROXO-RXN (EC 2.6.1.-), no gene assigned.
- DNA 5'-phosphate + NAD <=> DNA + AMP + Nicotinamide ribonucleotide in the cytosol. (Deoxyribonucleotide)n:5'-phospho-(deoxyribonucleotide)m ligase (AMP-forming, NMN-forming) (EC 6.5.1.2), encoded by rum:CK1_05510 or ncz:NCTC10294_00297 or ncz:NCTC10294_01368.
- DNA 5'-phosphate + ATP <=> PPi + AMP + DNA in the cytosol. (Deoxyribonucleotide)n:5'-phospho-(deoxyribonucleotide)m ligase (AMP-forming) (EC 6.5.1.1), encoded by ppz:H045_08195 or ncz:NCTC10294_01368 or ppsy:AOC04_12150.
- O2 + L-Malate => H2O2 + Oxaloacetate in the cytosol. Malate Oxidase (EC 1.1.3.3), encoded by ncz:NCTC10294_01421 or acti:UA75_05545.
- NADH + 2 H+ + Riboflavin <=> Reduced riboflavin + NAD in the cytosol. Reduced-Riboflavin:Nad+ Oxidoreductase (EC 1.5.1.30, 1.5.1.41), encoded by lje:BUE77_07795 or ncz:NCTC10294_01307.
- NADH + FAD + H+ <=> NAD + FADH2 in the cytosol. Fadh2:Nad+ Oxidoreductase (EC 1.5.1.37), encoded by lje:BUE77_07795 or ncz:NCTC10294_01307.
- Glycerol-3-phosphate + Acyl-[acyl-carrier protein] <=> 1-Acyl-sn-glycerol 3-phosphate + ACP in the cytosol. acyl-ACP:sn-glycerol-3-phosphate 1-O-acyltransferase (EC 2.3.1.15), encoded by ncz:NCTC10294_00780 or ncz:NCTC10294_01796.
- 1-Acyl-sn-glycerol 3-phosphate + Acyl-[acyl-carrier protein] <=> 1,2-diacyl-sn-glycerol 3-phosphate + ACP in the cytosol. acyl-ACP:1-acyl-sn-glycerol-3-phosphate 2-O-acyltransferase (EC 2.3.1.51), encoded by ncz:NCTC10294_00807 or mpz:Marpi_1870 or ncz:NCTC10294_01355.
- 18 H+ + 15 Butyryl-ACP + 4 Malonyl-acyl-carrierprotein- <=> 4 CO2 + 4 3-Oxohexanoyl-[acp] + 15 ACP in the cytosol. Butyryl [Acyl Carrier Protein] Malonyl [Acyl Carrier Protein] C Acyltransferase Decarboxylating, no gene assigned.
- Stearoyl-[acyl-carrier protein] + 1-octadecanoyl-sn-glycerol 3-phosphate <=> (2R)-2,3-bis(octadecanoyloxy)propyl phosphate + ACP in the cytosol. rxn41635_c, no gene assigned.
- Glycerol-3-phosphate + Myristoyl-ACP <=> 1-tetradecanoyl-sn-glycerol 3-phosphate + ACP in the cytosol. glycerol-3-phosphate acyltransferase (C14:0) (EC 2.3.1.15), no gene assigned.
- 1-tetradecanoyl-sn-glycerol 3-phosphate + H+ + Myristoyl-ACP <=> 1,2-ditetradecanoyl-sn-glycerol 3-phosphate + ACP in the cytosol. 1-tetradecanoyl-sn-glycerol 3-phosphate O-acyltransferase (n-C14:0) (EC 2.3.1.51), no gene assigned.
- CDP-1,2-ditetradecanoylglycerol + H2O <=> 1,2-ditetradecanoyl-sn-glycerol 3-phosphate + CMP + H+ in the cytosol. CDP-Diacylglycerol pyrophostatase (n-C14:0) (EC 3.6.1.26), no gene assigned.
- ATP + 1,2-Diacyl-sn-glycerol ditetradecanoyl <=> ADP + 1,2-ditetradecanoyl-sn-glycerol 3-phosphate in the cytosol. diacylglycerol kinase (n-C14:0) (EC 2.7.1.107), no gene assigned.
- NAD + 4-(Phosphonooxy)-threonine => NADH + CO2 + 3-Amino-2-oxopropyl phosphate in the cytosol. 4-(phosphonooxy)threonine:NAD oxidoreductase (EC 1.1.1.262), encoded by ncz:NCTC10294_01714.
- H2O + NAD + UDP-glucose => NADH + 4 H+ + UDPglucuronate in the cytosol. Udp Glucose Nad 6 Oxidoreductase, encoded by coo:CCU_15170.
- 2 GTP <=> cdiGMP + 2 PPi + 2 H+ in the cytosol. Pled (EC 2.7.7.65), encoded by ctm:Cabther_A2208 or cap:CLDAP_13880 or pep:AQ505_20000 or ccro:CMC5_062170.
- PPi + 4--cytidine5-diphospho-2-C-methyl-D-erythritol => 2-C-methyl-D-erythritol4-phosphate + ADP + CTP in the cytosol. CTP: 2-C-Methyl-D-erythritol 4-phosphate cytidylyltransferase (EC 2.7.7.60), encoded by ncz:NCTC10294_00990.
- tRNA precursor + ATP + 2 CTP <=> tRNA with a 3' CCA end + 3 PPi in the cytosol. CTP,CTP,ATP:tRNA cytidylyl,cytidylyl,adenylyltransferase (EC 2.7.7.72), encoded by ncz:NCTC10294_00702 or bbat:Bdt_1797.
- tRNA with a 3' CC + ATP <=> PPi + H+ + tRNA with a 3' CCA end in the cytosol. ATP:tRNA adenylyltransferase (EC 2.7.7.72), encoded by ncz:NCTC10294_00702 or bbat:Bdt_1797.
- CTP + tRNA precursor <=> tRNA with a 3' cytidine + PPi in the cytosol. CTP:tRNA cytidylyltransferase (EC 2.7.7.72), encoded by ncz:NCTC10294_00702 or bbat:Bdt_1797.
- CTP + tRNA with a 3' cytidine <=> tRNA with a 3' CC + PPi + H+ in the cytosol. CTP:tRNA cytidylyltransferase (EC 2.7.7.72), encoded by ncz:NCTC10294_00702 or bbat:Bdt_1797.
- 0.5 CTP + 0.5 UTP + 2 ATP + 0.5 GTP + H2O => RNA transcription + 2 ADP + 2 Phosphate + PPi in the cytosol. RNA transcription, no gene assigned.
- NADP + Acyl-[acyl-carrier protein] <=> trans-2,3-Dehydroacyl-[acyl-carrier protein] + NADPH + H+ in the cytosol. 1.3.1.10-RXN (EC 1.3.1.104, 1.3.1.39), encoded by ncz:NCTC10294_00049.
- UDP-glucose <=> Cellulose + UDP in the cytosol. Cellulose Synthase (Udp-Forming) (EC 2.4.1.12), encoded by vbo:CKY39_14645.
- Thioether + O-Succinyl-L-homoserine <=> Succinate + Homocysteine in the cytosol. O4 Succinyl L Homoserine Hydrogen Sulfide S 3 Amino 3 Carboxypropyl Transferase; O Succinyl L Homoserine Succinate Lyase Adding Hydrogen Sulfide, encoded by ncz:NCTC10294_01086.
- 3 Fumarate + ProtoporphyrinogenIX <=> 3 Succinate + Protoporphyrin in the cytosol. protoporphyrinogen oxidase (anaerobic) (EC 1.3.3.4), no gene assigned.
- Protoporphyrin <=> Heme in the cytosol. Ferrochelatase, mitochondrial, no gene assigned.
- Plastoquinol-9 + 2 Oxidized plastocyanin <=> Plastoquinone A + 2 Reduced plastocyanin + 2 H+ in the cytosol. Plastoquinol:oxidized-plastocyanin oxidoreductase (EC 1.10.9.1), encoded by syw:SYNW1841.
- Plastoquinol-1 + 2 Oxidized plastocyanin <=> Plastoquinone-1 + 2 H+ + 2 Reduced plastocyanin in the cytosol. Plastoquinol:oxidized-plastocyanin oxidoreductase (EC 1.10.9.1), encoded by syw:SYNW1841.
- H2O2 + Methanol => Formaldehyde + 2 H2O in the cytosol. Methanol Hydrogen Peroxide Oxidoreductase (EC 1.11.1.21, 1.11.1.6, 1.11.1.7), encoded by ncz:NCTC10294_01303.
- NADP + 6-O-phosphonato-alpha-D-glucopyranose <=> NADPH + H+ + 6-phospho-D-glucono-1-5-lactone in the cytosol. Glucose 6-Phosphate Dehydrogenase (G6P-A) (EC 1.1.1.49), encoded by ncz:NCTC10294_00841.
- tRNA(Sec) + ATP + L-Serine <=> L-Seryl-tRNA(Sec) + 2 ADP + PPi + AMP in the cytosol. L-serine:tRNASec ligase (AMP-forming) (EC 6.1.1.11), encoded by ncz:NCTC10294_01148.
- CDP-1,2-dihexadecanoylglycerol + Glycerol-3-phosphate <=> Phosphatidylglycerophosphate dihexadecanoyl + CMP in the cytosol. Phosphatidylglycerol synthase (n-C16:0) (EC 2.7.8.5), no gene assigned.
- 0.005 Phosphatidylglycerophosphate ditetradecanoyl + 0.005 Phosphatidylglycerophosphate dihexadecanoyl + 0.005 Phosphatidylglycerol dioctadecanoyl + 0.005 Diglucosyl-1,2 dipalmitoylglycerol + 0.005 Diglucosyl-1,2 dimyristoylglycerol + 0.005 Monoglucosyl-1,2 dipalmitoylglycerol + 0.005 Monoglucosyl-1,2 dimyristoylglycerol => Lipid in the cytosol. Lipid composition, no gene assigned.
- CDP-1,2-dioctadecanoylglycerol + Glycerol-3-phosphate <=> CMP + Phosphatidylglycerophosphate dioctadecanoyl in the cytosol. Phosphatidylglycerol synthase (n-C18:0) (EC 2.7.8.5), no gene assigned.
- Phosphatidylglycerophosphate dioctadecanoyl + H2O <=> Phosphatidylglycerol dioctadecanoyl + Phosphate + H+ in the cytosol. phosphatidylglycerol phosphate phosphatase (n-C18:0) (EC 3.1.3.27), no gene assigned.
- GSH + 2-(S-Glutathionyl)acetyl chloride <=> 2-(S-Glutathionyl)acetyl glutathione in the cytosol. 2-(S-Glutathionyl)acetyl chloride:glutathione R-transferase (EC 2.5.1.18), no gene assigned.
- NADPH + 3 O2 + 2 L-Arginine => 2 H2O + NADP + H+ + 2 Citrulline + 2 NO in the cytosol. L-Arginine,NADPH:oxygen oxidoreductase (nitric-oxide-forming) (EC 1.14.13.39), no gene assigned.
- Dihydromonacolin L => 11 NADPH + S-Adenosyl-L-methionine + Acetyl-CoA + 10 H+ + 8 Malonyl-CoA in the cytosol. acyl-CoA:malonyl-CoA C-acyltransferase (decarboxylating, oxoacyl- (EC 2.3.1.161), no gene assigned.
- Carboxybiotin-carboxyl-carrier protein + Acetyl-CoA <=> Holo-[carboxylase] + Malonyl-CoA in the cytosol. Acetyl-Coa Carboxylase (Biotin-Dependent) (EC 6.4.1.2), encoded by ncz:NCTC10294_00312 or ncz:NCTC10294_00754.
- NADPH + Acetyl-CoA + H+ + Malonyl-CoA <=> 2 H2O + 2 NADP + 2 CoA + 2 CO2 + Higher fatty acid in the cytosol. acyl-CoA:malonyl-CoA C-acyltransferase(decarboxylating, oxoacyl- and enoyl-reducing and thioester-hydrolysing) (EC 2.3.1.85), no gene assigned.
- ATP + H2CO3 + Holo-[carboxylase] <=> ADP + Phosphate + H+ + Carboxybiotin-carboxyl-carrier protein in the cytosol. biotin carboxylase (EC 6.3.4.14), encoded by ncz:NCTC10294_01321.
- ATP + NH3 + L-Aspartate => L-Asparagine + ADP + Phosphate + H+ in the cytosol. L-Aspartate:ammonia ligase (ADP-forming) (EC 6.3.1.4), no gene assigned.
- NADH + H+ => 2 NAD in the cytosol. mycothiol:NAD(P)+ oxidoreductase (EC 1.8.1.15), no gene assigned.
- CDP-1,2-ditetradecanoylglycerol + Glycerol-3-phosphate <=> Phosphatidylglycerophosphate ditetradecanoyl + CMP in the cytosol. Phosphatidylglycerol synthase (n-C14:0) (EC 2.7.8.5), no gene assigned.
- <=> ADP + GTP in the cytosol. JM_Cre_739, no gene assigned.
- L-Inositol + CDP-1,2-dihexadecanoylglycerol <=> 1-Phosphatidyl-myo-inositol + CMP + H+ in the cytosol. CDP diacylglycerol inositon 3-phosphatidyltransferase, no gene assigned.
- H2O + 1-Phosphatidyl-myo-inositol <=> 1,2-Diacyl-sn-glycerol dihexadecanoyl + H+ + Inositol 1-phosphate in the cytosol. phospholipase C, no gene assigned.
- UDP-glucose + 1,2-Diacyl-sn-glycerol dihexadecanoyl <=> UDP + Monoglucosyl-1,2 dipalmitoylglycerol in the cytosol. palmitoyl-UDP-glucosyltransferase (monoglucosyl), no gene assigned.
- Monoglucosyl-1,2 dipalmitoylglycerol + UDP-glucose <=> Diglucosyl-1,2 dipalmitoylglycerol + UDP in the cytosol. palmitoyl-UDP-glucosyltransferase (diglucosyl), no gene assigned.
- L-Tryptophan + 4-methylthio 2-oxobutyrate => L-Methionine + p-hydroxyphenylpyruvate in the cytosol. Aminotransferase, no gene assigned.
- NH3 + ribose-5-phosphate + Glyceraldehyde3-phosphate => 4 H2O + Phosphate + Pyridoxal phosphate + H+ in the cytosol. Pyridoxal 5'-Phosphate Synthase (Glutamine Hydrolyzing) (EC 4.3.3.6), no gene assigned.
- CoA => Acetyl-CoA + Choline in the cytosol. rxn42256_c (EC 2.3.1.6), no gene assigned.
- Choline + H2O + 2 O2 => BET + 2 H2O2 + H+ in the cytosol. choline oxidase (EC 1.1.3.17), no gene assigned.
- 1,2-Diacyl-sn-glycerol ditetradecanoyl + UDP-glucose <=> UDP + Monoglucosyl-1,2 dimyristoylglycerol in the cytosol. myristoyl-UDP-glucosyltransferase (monoglucosyl), no gene assigned.
- Monoglucosyl-1,2 dimyristoylglycerol + UDP-glucose <=> Diglucosyl-1,2 dimyristoylglycerol + UDP in the cytosol. myristoyl-UDP-glucosyltransferase (diglucosyl), no gene assigned.
- dATP + 0.5 dCTP + TTP + 0.5 dGTP + 4 ATP + H2O => DNA replication + 4 ADP + 4 Phosphate + PPi in the cytosol. DNA replication, no gene assigned.
- H2O [extracellular] + ATP [cytosol] + 2 K+ [extracellular] + 3 Na+ [extracellular] <=> ADP [cytosol] + Phosphate [cytosol] + H+ [cytosol] + 2 K+ [cytosol] + 3 Na+ [cytosol]. Sodium Pump (EC 3.6.3.9, 7.2.2.l), no gene assigned.